Generated from BioCyc Pathway/Genome Database (SystemsBioinformatics/pub-data): L-tyrosine degradation I
Organism: an organism or community that the file does not name
4 reactions and 2 genes.

reaction | equation | compartment | EC | gene rule | PMID
_4-HYDROXYPHENYLPYRUVATE-DIOXYGENASE-RXN: 4-HYDROXYPHENYLPYRUVATE-DIOXYGENASE-RXN | oxygen + 4-hydroxyphenylpyruvate -> homogentisate + CO2 | CCO-CYTOSOL | 1.13.11.27 | - | -
HOMOGENTISATE-12-DIOXYGENASE-RXN: Homogentisate:oxygen 1,2-oxidoreductase (decyclizing) | homogentisate + oxygen -> 4-maleyl-acetoacetate + H+ | CCO-CYTOSOL | 1.13.11.5 | BP3134 | -
MALEYLACETOACETATE-ISOMERASE-RXN: 4-Maleylacetoacetate cis-trans-isomerase | 4-maleyl-acetoacetate -> 4-fumaryl-acetoacetate | CCO-CYTOSOL | 5.2.1.2 | - | -
FUMARYLACETOACETASE-RXN: 4-Fumarylacetoacetate fumarylhydrola | 4-fumaryl-acetoacetate + H2O -> acetoacetate + fumarate + H+ | CCO-CYTOSOL | 3.7.1.2 | BP3135 | -

Genes: BP3135, BP3134